Glycine, serine and threonine metabolism in [Clostridium] sp. L2-50 (metagenomic species pangenome msp_0223)
Subsystem of Gut microbiome atlas model msp_0223, a genome-scale metabolic model of [Clostridium] sp. L2-50 (metagenomic species pangenome msp_0223). It holds 20 reactions.
The model file names no subsystems; reactions are grouped by the subsystem or pathway that their identifiers have in BiGG, VMH, KEGG or MetaCyc, so a group may be only a fragment of its pathway.

reaction | equation | compartment | EC | gene rule | PMID
ATP:L-aspartate 4-phosphotransferase | ATP + L-Aspartate + H+ <=> ADP + 4-Phospho-L-aspartate | cytosol | 2.7.2.4 | - | -
L-Aspartate-4-semialdehyde:NADP+ oxidoreductase (phosphorylating) | NADP + Phosphate + L-Aspartate4-semialdehyde <=> NADPH + 4-Phospho-L-aspartate | cytosol | 1.2.1.11 | - | -
L-O-Phosphoserine phosphohydrolase | H2O + phosphoserine => Phosphate + L-Serine + H+ | cytosol | 3.1.3.3 | - | -
L-serine ammonia-lyase | L-Serine => NH3 + Pyruvate | cytosol | 4.2.1.13, 4.3.1.15, 4.3.1.17, 4.3.1.19 | - | -
5,10-Methylenetetrahydrofolate:glycine hydroxymethyltransferase | H2O + Glycine + 5-10-Methylenetetrahydrofolate <=> L-Serine + Tetrahydrofolate | cytosol | 2.1.2.1 | - | -
L-Serine hydro-lyase (adding indoleglycerol-phosphate) | L-Serine + Indoleglycerol phosphate => H2O + L-Tryptophan + Glyceraldehyde3-phosphate | cytosol | 4.2.1.20 | - | -
CDPdiacylglycerol:L-serine 3-O-phosphatidyltransferase | L-Serine + CDP-diacylglycerol => CMP + H+ + ps_BS | cytosol | 2.7.8.8 | - | -
L-Cystathionine Lysteine-lyase (deaminating) | H2O + Cystathionine <=> NH3 + L-Cysteine + 2-Oxobutyrate | cytosol | 4.4.1.1 | - | -
D-Glycerate:NADP+ 2-oxidoreductase | NADH + H+ + Hydroxypyruvate => NAD + Glycerate | cytosol | 1.1.1.26, 1.1.1.29, 1.1.1.81 | - | -
L-Homoserine:NAD+ oxidoreductase | NADH + H+ + L-Aspartate4-semialdehyde => NAD + L-Homoserine | cytosol | 1.1.1.3 | - | -
ATP:L-homoserine O-phosphotransferase | ATP + L-Homoserine => ADP + O-Phospho-L-homoserine | cytosol | 2.7.1.39 | - | -
O-Phospho-L-homoserine phospho-lyase (adding water) | H2O + O-Phospho-L-homoserine => Phosphate + H+ + L-Threonine | cytosol | 4.2.3.1, 4.2.99.2 | - | -
L-threonine ammonia-lyase | L-Threonine => NH3 + 2-Oxobutyrate | cytosol | 4.3.1.19 | - | -
L-Homoserine:NADP+ oxidoreductase | NADPH + H+ + L-Aspartate4-semialdehyde => NADP + L-Homoserine | cytosol | 1.1.1.3 | - | -
p-cumic alcohol:NAD+ oxidoreductase | H2O + NAD + Betaine aldehyde => NADH + 2 H+ + BET | cytosol | 1.2.1.8 | - | -
p-Cumic alcohol:NADP+ oxidoreductase | H2O + NADP + Betaine aldehyde => NADPH + 2 H+ + BET | cytosol | 1.2.1.8 | - | -
Glycine:2-oxoglutarate aminotransferase | 2-Oxoglutarate + Glycine <=> L-Glutamate + Glyoxalate | cytosol | 2.6.1.4 | - | -
3-Phosphoserine:2-oxoglutarate aminotransferase | 2-Oxoglutarate + phosphoserine <=> L-Glutamate + 3-Phosphonooxypyruvate | cytosol | 2.6.1.52 | - | -
L-2,4-diaminobutyrate:2-oxoglutarate 4-aminotransferase | L-Glutamate + L-Aspartate4-semialdehyde <=> 2-Oxoglutarate + L-2,4-Diaminobutyrate | cytosol | 2.6.1.76 | - | -
3-Phospho-D-glycerate:NAD+ 2-oxidoreductase | NADH + H+ + 3-Phosphonooxypyruvate => NAD + 3-Phosphoglycerate | cytosol | 1.1.1.95 | - | -